# Cardiolipin Biosynthesis CL(18:0/20:5(5Z,8Z,11Z,14Z,17Z)/20:5(5Z,8Z,11Z,14Z,17Z)/16:0) (SMP0651140)

Organism: Rattus norvegicus
Category: Metabolite Pathway / Metabolic
Propagated by homology from SM

## Description
Cardiolipin (CL) is an important component of the inner mitochondrial membrane where it constitutes about 20% of the total lipid composition. It is essential for the optimal function of numerous enzymes that are involved in mitochondrial energy metabolism (Wikipedia). Cardiolipin biosynthesis occurs mainly in the mitochondria, but there also exists an alternative synthesis route for CDP-diacylglycerol that takes place in the endoplasmic reticulum. This second route may supplement this pathway. All membrane-localized enzymes are coloured dark green in the image. First, dihydroxyacetone phosphate (or glycerone phosphate) from glycolysis is used by the cytosolic enzyme glycerol-3-phosphate dehydrogenase [NAD(+)] to synthesize sn-glycerol 3-phosphate. Second, the mitochondrial outer membrane enzyme glycerol-3-phosphate acyltransferase esterifies an acyl-group to the sn-1 position of sn-glycerol 3-phosphate to form 1-acyl-sn-glycerol 3-phosphate (lysophosphatidic acid or LPA). Third, the enzyme 1-acyl-sn-glycerol-3-phosphate acyltransferase converts LPA into phosphatidic acid (PA or 1,2-diacyl-sn-glycerol 3-phosphate) by esterifying an acyl-group to the sn-2 position of the glycerol backbone. PA is then transferred to the inner mitochondrial membrane to continue cardiolipin synthesis. Fourth, magnesium-dependent phosphatidate cytidylyltransferase catalyzes the conversion of PA into CDP-diacylglycerol. Fifth, CDP-diacylglycerol--glycerol-3-phosphate 3-phosphatidyltransferase synthesizes phosphatidylglycerophosphate (PGP). Sixth, phosphatidylglycerophosphatase and protein-tyrosine phosphatase dephosphorylates PGP to form phosphatidylglycerol (PG). Last, cardiolipin synthase catalyzes the synthesis of cardiolipin by transferring a phosphatidyl group from a second CDP-diacylglycerol to PG. It requires a divalent metal cation cofactor.

## References
PMID 15057822, PMID 22673903, PMID 15489334, PMID 15632090